One subsystem of workspaceFinalTests12thSep (franciscozorrilla/Chalmers-iGEM2018), a genome-scale metabolic model of an organism or community that the file does not name: 13 reactions.

- N-Acetyl-L-glutamate + ATP => N-Acetyl-L-glutamyl 5-phosphate + ADP in the system. acetylglutamate kinase (EC 2.7.2.8), no gene assigned.
- 4-Phospho-L-aspartate + NADPH => L-Aspartate 4-semialdehyde + NADP+ + Phosphate in the system. aspartate-semialdehyde dehydrogenase (EC 1.2.1.11), no gene assigned.
- L-Aspartate + ATP + L-Glutamine + H2O => AMP + L-Asparagine + L-Glutamate + Diphosphate in the system. asparagine synthase (glutamine-hydrolysing) (EC 2.4.2.14), no gene assigned.
- N-Acetyl-L-glutamate 5-semialdehyde + L-Glutamate <=> N2-Acetyl-L-ornithine + 2-Oxoglutarate in the system. acetylornithine transaminase (EC 2.6.1.11), no gene assigned.
- D-Glutamate <=> L-Glutamate in the system. glutamate racemase (EC 5.1.1.3), no gene assigned.
- O-Acetyl-L-serine + Hydrogen sulfide => Acetate + L-Cysteine in the system. cysteine synthase (EC 2.5.1.47), no gene assigned.
- S-Adenosyl-L-methionine + L-Homocysteine => S-Adenosyl-L-homocysteine + L-Methionine in the system. homocysteine S-methyltransferase (EC 2.1.1.13), no gene assigned.
- 5-Methylthioadenosine + H2O => 5-Methylthio-D-ribose + Adenine in the system. methylthioadenosine nucleosidase (EC 3.2.2.9), no gene assigned.
- ATP + GTP + H2O + Sulfate => Adenosine 5'-phosphosulfate + GDP + Phosphate + Diphosphate in the system. Sulfate adenyltransferase, no gene assigned.
- L-Threonine => 2-Oxobutanoate + Ammonium in the system. L-threonine deaminase (EC 4.3.1.19), no gene assigned.
- 1-Pyrroline-5-carboxylate + NADPH => NADP+ + L-Proline in the system. pyrroline-5-carboxylate reductase (EC 1.5.1.2), no gene assigned.
- D-Alanine <=> L-Alanine in the system. alanine racemase (EC 5.1.1.1), no gene assigned.
- L-Alanine + ATP + UDP-N-acetylmuramate => ADP + Phosphate + UDP-N-acetylmuramoyl-L-alanine in the system. UDP-N-acetylmuramoyl-L-alanine synthetase (EC 6.3.2.8), no gene assigned.

Subsystem: Amino Acid Metabolism